A KEGG organism pathway
Organism: Burkholderia pseudomallei MSHR520 (Prokaryotes > Bacteria > Betaproteobacteria > Burkholderia)
Projected from a reference pathway through KEGG orthologs, so not all of it need apply to this organism.

## Reactions
  3-Oxo-OPC8-CoA => OPC6-CoA. OPC6-CoA + Acetyl-CoA <=> CoA + 3-Oxo-OPC8-CoA (R07891, EC 2.3.1.16). Catalysed by acetyl-CoA acyltransferase: BBX_1906, BBX_3301.
  3-Oxo-OPC6-CoA => OPC4-CoA. OPC4-CoA + Acetyl-CoA <=> CoA + 3-Oxo-OPC6-CoA (R07895, EC 2.3.1.16). Catalysed by acetyl-CoA acyltransferase: BBX_1906, BBX_3301.
  3-Oxo-OPC4-CoA => (+)-7-Isojasmonic acid CoA. (+)-7-Isojasmonic acid CoA + Acetyl-CoA <=> CoA + 3-Oxo-OPC4-CoA (R07899, EC 2.3.1.16). Catalysed by acetyl-CoA acyltransferase: BBX_1906, BBX_3301.

This pathway is alpha-Linolenic acid metabolism - Burkholderia pseudomallei MSHR520.
KEGG pathway bpsd00592
Class: Metabolism > Lipid metabolism
